alpha-Linolenic acid metabolism in Helicobacter pylori Puno120
Subsystem of Path2Models BMID000000142716, a genome-scale metabolic model of Helicobacter pylori Puno120. It holds 2 reactions and 1 gene.
The model assigns no subsystems; reactions are grouped by the KEGG pathway of their KEGG reaction, so a group may be only a fragment of its pathway. Arrows are two-way because the pipeline did not curate directions.

1. R07859 (MNXR48832_i), EC 3.1.1.4
   alpha-linolenate + 1-acylglycerophosphocholine <-> a 1,2-diacyl-sn-glycero-3-phosphocholine + H2O  (intracellular)
   Genes: HPPN120_02425

2. R07860 (MNXR60536_i), EC 3.1.1.32
   2-acylglycerophosphocholine + alpha-linolenate <-> a 1,2-diacyl-sn-glycero-3-phosphocholine + H2O  (intracellular)
   Genes: HPPN120_02425